Pseudomonas aeruginosa PAO1 SEED model (binfalse/BiVeS-SBML): Glycerolipid and Glycerophospholipid Metabolism in Bacteria
Organism: Pseudomonas aeruginosa PAO1
3 reactions and 9 genes.

1. Glycerol:NAD+ oxidoreductase (rxn00763), EC 1.1.1.1
   NAD + Glycerol <=> NADH + H+ + D-Glyceraldehyde  (cytosol)
   Genes: peg.1991

2. D-Glyceraldehyde:NAD+ oxidoreductase (rxn01286), EC 1.2.1.3
   H2O + NAD + D-Glyceraldehyde <=> NADH + 2 H+ + Glycerate  (cytosol)
   Genes: (peg.1984) or (peg.220) or (peg.367) or (peg.4021) or (peg.4188) or (peg.5309)

3. ATP:(R)-glycerate 3-phosphotransferase (rxn01102), EC 2.7.1.31
   ATP + Glycerate <=> ADP + DL-Glycerate 3-phosphate  (cytosol)
   Genes: (peg.1053) or (peg.1500)